One subsystem of output (mishakula-group/BioEMMA_article), a genome-scale metabolic model of an organism or community that the file does not name: 4 reactions and 5 genes.

reaction | equation | compartment | EC | gene rule | PMID
sulfoquinovose isomerase | 6-deoxy-6-sulfo-D-glucopyranose ⇌ 6-deoxy-6-sulfo-D-fructofuranose | cytosol | 5.3.1.31 | GJPNBCKF_03566 | -
sulfofructose kinase | ATP + 6-deoxy-6-sulfo-D-fructofuranose → H+ + ADP + 6-deoxy-1-O-phosphonato-6-sulfonato-D-fructofuranose | cytosol | 2.7.1.184 | GJPNBCKF_03563 | -
sulfofructosephosphate aldolase | 6-deoxy-1-O-phosphonato-6-sulfonato-D-fructofuranose → Glycerone-phosphate + 2-Hydroxy-3-oxopropane-1-sulfonate | cytosol | 4.1.2.57 | GJPNBCKF_01944 or GJPNBCKF_02574 | -
sulfolactaldehyde 3-reductase | H+ + NADH + 2-Hydroxy-3-oxopropane-1-sulfonate → NAD + 2,3-Dihydroxypropane-1-sulfonate | cytosol | 1.1.1.373 | GJPNBCKF_03564 | -

Subsystem: sulfoquinovose degradation I